# Bacterial invasion of epithelial cells - Salmonella enterica subsp. enterica serovar Heidelberg 41578
KEGG pathway seeh05100
Organism: Salmonella enterica subsp. enterica serovar Heidelberg 41578 (Prokaryotes > Bacteria > Enterobacteria > Salmonella)
Genes are placed on KEGG's reference pathway by orthology. The organism may not use every step.
Class: Human Diseases > Infectious disease: bacterial

Genes
- SEEH1578_21900: intimin-like protein SinH [K13735]
- SEEH1578_23225: cell invasion protein SipD [K13287]
- SEEH1578_23230: pathogenicity island 1 effector protein SipC [K13286]
- SEEH1578_23235: pathogenicity island 1 effector protein SipB [K13285]
- SEEH1578_00730: pathogenicity island 1 effector protein SopD [K13739]
- SEEH1578_23220: pathogenicity island 1 effector protein SipA [K13284]
- SEEH1578_06500: type III secretion protein SopE [K13741]
- SEEH1578_14510: type III secretion protein SopE [K13741]
- SEEH1578_18540: type III secretion protein SopE2 [K13741]
- SEEH1578_14685: inositol phosphate phosphatase SopB [K13085; EC 3.1.3.78]
